AGORA2 Escherichia coli TW06591: Others
Organism: Escherichia coli TW06591
4 reactions and 4 genes.

1. Carnityl-CoA dehydratse, EC 4.2.1.149
   L-Carnitinyl-CoA <=> crotonobetainyl-CoA + H2O  (cytosol)
   Genes: ECTW06591_RS01165

2. 2,3-dihydroxybenzoate adenylate synthase, EC 2.7.7.58
   2,3-Dihydroxybenzoate + ATP + H+ => (2,3-Dihydroxybenzoyl)adenylate + Diphosphate  (cytosol)
   Genes: ECTW06591_RS23290

3. NADPH protein-disulfide oxidoreductase
   NADP+ + Protein dithiol <=> H+ + NADPH + Protein disulfide  (cytosol)
   Genes: ECTW06591_RS02525

4. Peptide-methionine thioredoxin-disulfide S-oxidoreductase
   H2O + Peptide-L-methionine + Oxidized thioredoxin <=> Peptide-L-methionine (R)-S-oxide + Reduced thioredoxin  (cytosol)
   Genes: ECTW06591_RS15245